# Degradation of aromatic compounds - Salegentibacter mishustinae
KEGG pathway smis01220
Organism: Salegentibacter mishustinae (Prokaryotes > Bacteria > Bacteroidota > Salegentibacter)
Projected from a reference pathway through KEGG orthologs, so not all of it need apply to this organism.
Class: Pathway map

Reactions:
4-Hydroxy-2-oxopentanoate => Pyruvate + Acetaldehyde. Acetaldehyde + Pyruvate <=> 4-Hydroxy-2-oxopentanoate (R00750, EC 4.1.3.39). Catalysed by 4-hydroxy 2-oxovalerate aldolase: LDL76_16065.
6-Hydroxyhexanoic acid => Adipate semialdehyde. 6-Hydroxyhexanoic acid + NADP+ <=> Adipate semialdehyde + NADPH + H+ (R05231, EC 1.1.1.2). Catalysed by alcohol dehydrogenase (NADP+): LDL76_11840.
